BiGGr 562_28435: Glycine and Serine Metabolism
Organism: Escherichia coli (genome 562.28435)
19 reactions and 21 genes.

reaction | equation | compartment | EC | gene rule | PMID
THRD: L-threonine dehydrogenase | NAD(1-) + L-threonine zwitterion => L-2-amino-3-oxobutanoic acid + hydron + NADH(2-) | cytosol | 1.1.1.103 | DFLGBDMJ_02450 or DFLGBDMJ_02483 | -
GLYAT: glycine C-acetyltransferase | acetyl-CoA(4-) + glycine <=> L-2-amino-3-oxobutanoic acid + coenzyme A(4-) | cytosol | 2.3.1.29, 2.3.1.37 | DFLGBDMJ_02449 | -
AHGDx: (S)-alpha-hydroxyglutarate dehydrogenase | NAD(1-) + (S)-2-hydroxyglutarate(2-) <=> 2-oxoglutarate(2-) + hydron + NADH(2-) | cytosol | 1.1.1.272, 1.1.1.399, 1.1.1. | DFLGBDMJ_03158 | -
ARHGDx: (R)-alpha-hydroxyglutarate dehydrogenase | NAD(1-) + (R)-2-hydroxyglutarate(2-) <=> 2-oxoglutarate(2-) + hydron + NADH(2-) | cytosol | - | DFLGBDMJ_03158 | -
LSERDHr: L-serine dehydrogenase | NADP(3-) + L-serine <=> L-3-oxoalanine zwitterion + hydron + NADPH(4-) | cytosol | 1.1.1.276 | DFLGBDMJ_04576 | -
DSERDHr: D-serine dehydrogenase | NADP(3-) + D-serine <=> L-3-oxoalanine zwitterion + hydron + NADPH(4-) | cytosol | - | DFLGBDMJ_04576 | -
GLYCK2: glycerate kinase | ATP(4-) + D-glycerate => 2-phosphonato-D-glycerate(3-) + ADP(3-) + hydron | cytosol | 2.7.1.165, 2.7.1.31 | DFLGBDMJ_02955 | -
PSP_Lpp: phospho-L-serine phosphatase (periplasmic) | H2O + O-phosphonato-L-serine(2-) => phosphate + L-serine | periplasm | 3.1.3.3 | DFLGBDMJ_02010 or DFLGBDMJ_01293 | -
SARCOX: sarcosine oxidase | H2O + dioxygen + sarcosine => formaldehyde + glycine + hydrogen peroxide | cytosol | 1.5.3.1 | DFLGBDMJ_00604 | -
GHMT2r: glycine hydroxymethyltransferase, reversible | L-serine + (6S)-5,6,7,8-tetrahydrofolate(2-) <=> glycine + H2O + (6R)-5,10-methylenetetrahydrofolate(2-) | cytosol | 2.1.2.1 | DFLGBDMJ_03568 | -
4HTHRA: 4-hydroxy-L-threonine aldolase | 4-hydroxy-L-threonine <=> (Z)-1,2-ethenediol + glycine | cytosol | - | DFLGBDMJ_00788 | -
MTRPOX: N-methyltryptophan oxidase | 3-(1H-indol-3-yl)-2-(methylamino)propanoic acid + H2O + dioxygen => formaldehyde + hydrogen peroxide + L-tryptophan zwitterion | cytosol | 1.5.3.2 | DFLGBDMJ_00604 | -
PGCD: phosphoglycerate dehydrogenase | 3-phosphonato-D-glycerate(3-) + NAD(1-) => 3-phosphonatooxypyruvate(3-) + hydron + NADH(2-) | cytosol | 1.1.1.95 | DFLGBDMJ_03158 | -
PSERT: phosphoserine transaminase | 3-phosphonatooxypyruvate(3-) + L-glutamate(1-) => 2-oxoglutarate(2-) + O-phosphonato-L-serine(2-) | cytosol | 2.6.1.52 | DFLGBDMJ_00751 | -
PSP_L: phosphoserine phosphatase (L-serine) | H2O + O-phosphonato-L-serine(2-) => phosphate + L-serine | cytosol | 3.1.3.3 | DFLGBDMJ_01694 | -
SERD_L: L-serine deaminase | L-serine => ammonium + pyruvate | cytosol | 4.3.1.15, 4.3.1.17, 4.3.1.19 | DFLGBDMJ_02964 or DFLGBDMJ_04295 or DFLGBDMJ_03285 or DFLGBDMJ_02363 or DFLGBDMJ_02959 | -
SERD_D: D-serine deaminase | D-serine => ammonium + pyruvate | cytosol | 4.3.1.18 | DFLGBDMJ_03744 | -
SHGO: S-2-hydroxyglutarate oxidase | dioxygen + (S)-2-hydroxyglutarate(2-) => 2-oxoglutarate(2-) + hydrogen peroxide | cytosol | - | DFLGBDMJ_03421 | -
4HTHRK: 4-Hydroxy-L-threonine kinase | 4-hydroxy-L-threonine + ATP(4-) => ADP(3-) + hydron + 4-(phosphonatooxy)-L-threonine(2-) | cytosol | 2.7.1 | DFLGBDMJ_01677 | -